One subsystem of Oleispira_sp_MAG_03_testmultiplegenomes (TheMEMOLab/SalmonMicrobialGenomeAtlas_SMGA), a genome-scale metabolic model of an organism or community that the file does not name: 153 reactions and 30 genes (part 1 of 2).

1. Glycerophosphodiester Phosphodiesterase (Glycerophosphocholine), EC 3.1.4.2, 3.1.4.46
   sn-Glycero-3-phosphocholine + H2O => Choline + Glycerol 3-phosphate + H+  (cytosol)
   Genes: Oleispira_sp._MAG_03__testmultiplegenomes.RAST.CDS.3312 or Oleispira_sp._MAG_03__testmultiplegenomes.RAST.CDS.313

2. glycerol-3-phosphate acyltransferase (C12:0), EC 2.3.1.15
   Dodecanoyl-ACP (n-C12:0ACP) + Glycerol 3-phosphate => 1-acyl-sn-glycerol 3-phosphate(2-) + acyl carrier protein  (cytosol)
   Genes: Oleispira_sp._MAG_03__testmultiplegenomes.RAST.CDS.2869 or Oleispira_sp._MAG_03__testmultiplegenomes.RAST.CDS.2217

3. 1-tetradecanoyl-sn-glycerol 3-phosphate O-acyltransferase (n-C12:0), EC 2.3.1.51
   1-acyl-sn-glycerol 3-phosphate(2-) + Dodecanoyl-ACP (n-C12:0ACP) => acyl carrier protein + 1,2-didodecanoyl-sn-glycerol 3-phosphate  (cytosol)
   Genes: Oleispira_sp._MAG_03__testmultiplegenomes.RAST.CDS.609 or Oleispira_sp._MAG_03__testmultiplegenomes.RAST.CDS.2611

4. hexadecanoyl-ACP[acyl-carrier-protein] transferase
   CoA + Palmitoyl-ACP (n-C16:0ACP) <=> acyl carrier protein + Palmitoyl-CoA (n-C16:0CoA)  (cytosol)
   Genes: Oleispira_sp._MAG_03__testmultiplegenomes.RAST.CDS.2219

5. stearyl-ACP[acyl-carrier-protein] transferase
   CoA + Octadecanoyl-ACP (n-C18:0ACP) <=> acyl carrier protein + Stearoyl-CoA (n-C18:0CoA)  (cytosol)
   Genes: Oleispira_sp._MAG_03__testmultiplegenomes.RAST.CDS.2219

6. tetradecanoyl-ACP[acyl-carrier-protein] transferase
   CoA + Myristoyl-ACP (n-C14:0ACP) <=> acyl carrier protein + Tetradecanoyl-CoA (n-C14:0CoA)  (cytosol)
   Genes: Oleispira_sp._MAG_03__testmultiplegenomes.RAST.CDS.2219

7. myristoyl-1-acylglycerol-3-phosphate O-acyltransferase
   1-tetradecanoyl-sn-glycerol 3-phosphate + Tetradecanoyl-CoA (n-C14:0CoA) => CoA + 1,2-ditetradecanoyl-sn-glycerol 3-phosphate  (cytosol)
   Genes: Oleispira_sp._MAG_03__testmultiplegenomes.RAST.CDS.2611 or Oleispira_sp._MAG_03__testmultiplegenomes.RAST.CDS.609

8. CDP-diacylglycerol synthetase (n-C14:0), EC 2.7.7.41
   CTP + H+ + 1,2-ditetradecanoyl-sn-glycerol 3-phosphate => CDP-1,2-ditetradecanoylglycerol + Diphosphate  (cytosol)
   Genes: Oleispira_sp._MAG_03__testmultiplegenomes.RAST.CDS.1864 or Oleispira_sp._MAG_03__testmultiplegenomes.RAST.CDS.1511

9. Phosphatidylglycerol synthase (n-C14:0)
   CDP-1,2-ditetradecanoylglycerol + Glycerol 3-phosphate => CMP + H+ + Phosphatidylglycerophosphate (ditetradecanoyl, n-C14:0)  (cytosol)
   Genes: Oleispira_sp._MAG_03__testmultiplegenomes.RAST.CDS.1137

10. phosphatidylglycerol phosphate phosphatase (n-C14:0)
   H2O + Phosphatidylglycerophosphate (ditetradecanoyl, n-C14:0) => Phosphatidylglycerol (ditetradecanoyl, n-C14:0) + phosphate  (cytosol)
   Genes: Oleispira_sp._MAG_03__testmultiplegenomes.RAST.CDS.1626

11. Phosphatidylserine syntase (n-C14:0)
   CDP-1,2-ditetradecanoylglycerol + L-serine => CMP + H+ + phosphatidylserine (ditetradecanoyl, n-C14:0)  (cytosol)
   Genes: Oleispira_sp._MAG_03__testmultiplegenomes.RAST.CDS.1795 or Oleispira_sp._MAG_03__testmultiplegenomes.RAST.CDS.18

12. Phosphatidylserine decarboxylase (n-C14:0)
   H+ + phosphatidylserine (ditetradecanoyl, n-C14:0) => CO2 + phosphatidylethanolamine (ditetradecanoyl, n-C14:0)  (cytosol)
   Genes: Oleispira_sp._MAG_03__testmultiplegenomes.RAST.CDS.1714

13. stearoyl-1-acylglycerol-3-phosphate O-acyltransferase
   1-octadecanoyl-sn-glycerol 3-phosphate + Stearoyl-CoA (n-C18:0CoA) => CoA + 1,2-dioctadecanoyl-sn-glycerol 3-phosphate  (cytosol)
   Genes: Oleispira_sp._MAG_03__testmultiplegenomes.RAST.CDS.609 or Oleispira_sp._MAG_03__testmultiplegenomes.RAST.CDS.2611

14. CDP-diacylglycerol synthetase (n-C18:0), EC 2.7.7.41
   CTP + H+ + 1,2-dioctadecanoyl-sn-glycerol 3-phosphate => CDP-1,2-dioctadecanoylglycerol + Diphosphate  (cytosol)
   Genes: Oleispira_sp._MAG_03__testmultiplegenomes.RAST.CDS.1511 or Oleispira_sp._MAG_03__testmultiplegenomes.RAST.CDS.1864

15. Phosphatidylglycerol synthase (n-C18:0), EC 2.7.8.5
   CDP-1,2-dioctadecanoylglycerol + Glycerol 3-phosphate => CMP + H+ + Phosphatidylglycerophosphate (dioctadecanoyl, n-C18:0)  (cytosol)
   Genes: Oleispira_sp._MAG_03__testmultiplegenomes.RAST.CDS.1137

16. phosphatidylglycerol phosphate phosphatase (n-C18:0), EC 3.1.3.27
   H2O + Phosphatidylglycerophosphate (dioctadecanoyl, n-C18:0) => Phosphatidylglycerol (dioctadecanoyl, n-C18:0) + phosphate  (cytosol)
   Genes: Oleispira_sp._MAG_03__testmultiplegenomes.RAST.CDS.1626

17. stearoyl-cardiolipin synthase
   2 Phosphatidylglycerol (dioctadecanoyl, n-C18:0) <=> cardiolipin (tetraoctadecanoyl, n-C18:0) + Glycerol  (cytosol)

18. Glycerol Kinase, EC 2.7.1.30
   ATP + Glycerol => ADP + Glycerol 3-phosphate + H+  (cytosol)
   Genes: Oleispira_sp._MAG_03__testmultiplegenomes.RAST.CDS.1276 or Oleispira_sp._MAG_03__testmultiplegenomes.RAST.CDS.2532

19. glycerol-3-phosphate acyltransferase (C14:0), EC 2.3.1.15
   Glycerol 3-phosphate + Myristoyl-ACP (n-C14:0ACP) => 1-tetradecanoyl-sn-glycerol 3-phosphate + acyl carrier protein  (cytosol)
   Genes: Oleispira_sp._MAG_03__testmultiplegenomes.RAST.CDS.2869

20. 1-tetradecanoyl-sn-glycerol 3-phosphate O-acyltransferase (n-C14:0), EC 2.3.1.51
   1-tetradecanoyl-sn-glycerol 3-phosphate + Myristoyl-ACP (n-C14:0ACP) => acyl carrier protein + 1,2-ditetradecanoyl-sn-glycerol 3-phosphate  (cytosol)
   Genes: Oleispira_sp._MAG_03__testmultiplegenomes.RAST.CDS.2313 or (Oleispira_sp._MAG_03__testmultiplegenomes.RAST.CDS.2611 or Oleispira_sp._MAG_03__testmultiplegenomes.RAST.CDS.609)

21. Lysophospholipase L1 (2-acylglycerophosphotidate, n-C14:0)
   1-tetradecanoyl-sn-glycerol 3-phosphate + H2O => Glycerol 3-phosphate + H+ + tetradecanoate (n-C14:0)  (cytosol)
   Genes: Oleispira_sp._MAG_03__testmultiplegenomes.RAST.CDS.2636 or Oleispira_sp._MAG_03__testmultiplegenomes.RAST.CDS.3341

22. glycerol-3-phosphate acyltransferase (C14:1), EC 2.3.1.15
   Glycerol 3-phosphate + cis-tetradec-7-enoyl-[acyl-carrier protein] (n-C14:1) => 1-tetradec-7-enoyl-sn-glycerol 3-phosphate + acyl carrier protein  (cytosol)
   Genes: Oleispira_sp._MAG_03__testmultiplegenomes.RAST.CDS.2869 or Oleispira_sp._MAG_03__testmultiplegenomes.RAST.CDS.2217

23. 1-tetradec-7-enoyl-sn-glycerol 3-phosphate O-acyltransferase (n-C14:1), EC 2.3.1.51
   1-tetradec-7-enoyl-sn-glycerol 3-phosphate + cis-tetradec-7-enoyl-[acyl-carrier protein] (n-C14:1) => acyl carrier protein + 1,2-ditetradec-7-enoyl-sn-glycerol 3-phosphate  (cytosol)
   Genes: Oleispira_sp._MAG_03__testmultiplegenomes.RAST.CDS.609 or Oleispira_sp._MAG_03__testmultiplegenomes.RAST.CDS.2611

24. CDP-diacylglycerol synthetase (n-C14:1), EC 2.7.7.41
   CTP + H+ + 1,2-ditetradec-7-enoyl-sn-glycerol 3-phosphate => CDP-1,2-ditetradec-7-enoylglycerol + Diphosphate  (cytosol)
   Genes: Oleispira_sp._MAG_03__testmultiplegenomes.RAST.CDS.1864 or Oleispira_sp._MAG_03__testmultiplegenomes.RAST.CDS.1511

25. Phosphatidylglycerol synthase (n-C14:1)
   CDP-1,2-ditetradec-7-enoylglycerol + Glycerol 3-phosphate => CMP + H+ + Phosphatidylglycerophosphate (ditetradec-7-enoyl, n-C14:1)  (cytosol)
   Genes: Oleispira_sp._MAG_03__testmultiplegenomes.RAST.CDS.1137

26. phosphatidylglycerol phosphate phosphatase (n-C14:1)
   H2O + Phosphatidylglycerophosphate (ditetradec-7-enoyl, n-C14:1) => Phosphatidylglycerol (ditetradec-7-enoyl, n-C14:1) + phosphate  (cytosol)
   Genes: Oleispira_sp._MAG_03__testmultiplegenomes.RAST.CDS.1626

27. Phosphatidylserine syntase (n-C14:1)
   CDP-1,2-ditetradec-7-enoylglycerol + L-serine => CMP + H+ + phosphatidylserine (ditetradec-7-enoyl, n-C14:1)  (cytosol)
   Genes: Oleispira_sp._MAG_03__testmultiplegenomes.RAST.CDS.1795 or Oleispira_sp._MAG_03__testmultiplegenomes.RAST.CDS.18

28. Phosphatidylserine decarboxylase (n-C14:1)
   H+ + phosphatidylserine (ditetradec-7-enoyl, n-C14:1) => CO2 + phosphatidylethanolamine (ditetradec-7-enoyl, n-C14:1)  (cytosol)
   Genes: Oleispira_sp._MAG_03__testmultiplegenomes.RAST.CDS.1714

29. Lysophospholipase L1 (2-acylglycerophosphotidate, n-C14:1)
   1-tetradec-7-enoyl-sn-glycerol 3-phosphate + H2O => Glycerol 3-phosphate + H+ + tetradecenoate (n-C14:1)  (cytosol)
   Genes: Oleispira_sp._MAG_03__testmultiplegenomes.RAST.CDS.3341 or Oleispira_sp._MAG_03__testmultiplegenomes.RAST.CDS.2636

30. glycerol-3-phosphate acyltransferase (C16:0), EC 2.3.1.15
   Glycerol 3-phosphate + Palmitoyl-ACP (n-C16:0ACP) => 1-hexadecanoyl-sn-glycerol 3-phosphate + acyl carrier protein  (cytosol)
   Genes: Oleispira_sp._MAG_03__testmultiplegenomes.RAST.CDS.2869 or Oleispira_sp._MAG_03__testmultiplegenomes.RAST.CDS.2217

31. palmitoyl-1-acylglycerol-3-phosphate O-acyltransferase
   1-hexadecanoyl-sn-glycerol 3-phosphate + Palmitoyl-CoA (n-C16:0CoA) => CoA + 1,2-dihexadecanoyl-sn-glycerol 3-phosphate  (cytosol)
   Genes: Oleispira_sp._MAG_03__testmultiplegenomes.RAST.CDS.2611 or Oleispira_sp._MAG_03__testmultiplegenomes.RAST.CDS.609

32. CDP-diacylglycerol synthetase (n-C16:0), EC 2.7.7.41
   CTP + H+ + 1,2-dihexadecanoyl-sn-glycerol 3-phosphate => CDP-1,2-dihexadecanoylglycerol + Diphosphate  (cytosol)
   Genes: Oleispira_sp._MAG_03__testmultiplegenomes.RAST.CDS.1864 or Oleispira_sp._MAG_03__testmultiplegenomes.RAST.CDS.1511

33. Phosphatidylglycerol synthase (n-C16:0), EC 2.7.8.5
   CDP-1,2-dihexadecanoylglycerol + Glycerol 3-phosphate => CMP + H+ + Phosphatidylglycerophosphate (dihexadecanoyl, n-C16:0)  (cytosol)
   Genes: Oleispira_sp._MAG_03__testmultiplegenomes.RAST.CDS.1137

34. phosphatidylglycerol phosphate phosphatase (n-C16:0), EC 3.1.3.27
   H2O + Phosphatidylglycerophosphate (dihexadecanoyl, n-C16:0) => Phosphatidylglycerol (dihexadecanoyl, n-C16:0) + phosphate  (cytosol)
   Genes: Oleispira_sp._MAG_03__testmultiplegenomes.RAST.CDS.1626

35. Phosphatidylserine syntase (n-C16:0), EC 2.7.8.8
   CDP-1,2-dihexadecanoylglycerol + L-serine => CMP + H+ + phosphatidylserine (dihexadecanoyl, n-C16:0)  (cytosol)
   Genes: Oleispira_sp._MAG_03__testmultiplegenomes.RAST.CDS.1795 or Oleispira_sp._MAG_03__testmultiplegenomes.RAST.CDS.18

36. Phosphatidylserine decarboxylase (n-C16:0), EC 4.1.1.65
   H+ + phosphatidylserine (dihexadecanoyl, n-C16:0) => CO2 + phosphatidylethanolamine (dihexadecanoyl, n-C16:0)  (cytosol)
   Genes: Oleispira_sp._MAG_03__testmultiplegenomes.RAST.CDS.1714

37. 1-hexadecanoyl-sn-glycerol 3-phosphate O-acyltransferase (n-C16:0), EC 2.3.1.51
   1-hexadecanoyl-sn-glycerol 3-phosphate + Palmitoyl-ACP (n-C16:0ACP) => acyl carrier protein + 1,2-dihexadecanoyl-sn-glycerol 3-phosphate  (cytosol)
   Genes: Oleispira_sp._MAG_03__testmultiplegenomes.RAST.CDS.2611 or Oleispira_sp._MAG_03__testmultiplegenomes.RAST.CDS.609

38. Lysophospholipase L1 (2-acylglycerophosphotidate, n-C16:0)
   1-hexadecanoyl-sn-glycerol 3-phosphate + H2O => Glycerol 3-phosphate + H+ + Hexadecanoate (n-C16:0)  (cytosol)
   Genes: Oleispira_sp._MAG_03__testmultiplegenomes.RAST.CDS.2636 or Oleispira_sp._MAG_03__testmultiplegenomes.RAST.CDS.3341

39. glycerol-3-phosphate acyltransferase (C16:1), EC 2.3.1.15
   Glycerol 3-phosphate + cis-hexadec-9-enoyl-[acyl-carrier protein] (n-C16:1) => 1-hexadec-9-enoyl-sn-glycerol 3-phosphate + acyl carrier protein  (cytosol)
   Genes: Oleispira_sp._MAG_03__testmultiplegenomes.RAST.CDS.2869

40. 1-hexadec-7-enoyl-sn-glycerol 3-phosphate O-acyltransferase (n-C16:1), EC 2.3.1.51
   1-hexadec-9-enoyl-sn-glycerol 3-phosphate + cis-hexadec-9-enoyl-[acyl-carrier protein] (n-C16:1) => acyl carrier protein + 1,2-dihexadec-9-enoyl-sn-glycerol 3-phosphate  (cytosol)
   Genes: Oleispira_sp._MAG_03__testmultiplegenomes.RAST.CDS.2611 or Oleispira_sp._MAG_03__testmultiplegenomes.RAST.CDS.609

41. CDP-diacylglycerol synthetase (n-C16:1), EC 2.7.7.41
   CTP + H+ + 1,2-dihexadec-9-enoyl-sn-glycerol 3-phosphate => CDP-1,2-dihexadec-9-enoylglycerol + Diphosphate  (cytosol)
   Genes: Oleispira_sp._MAG_03__testmultiplegenomes.RAST.CDS.1864 or Oleispira_sp._MAG_03__testmultiplegenomes.RAST.CDS.1511

42. Phosphatidylglycerol synthase (n-C16:1), EC 2.7.8.5
   CDP-1,2-dihexadec-9-enoylglycerol + Glycerol 3-phosphate => CMP + H+ + Phosphatidylglycerophosphate (dihexadec-9-enoyl, n-C16:1)  (cytosol)
   Genes: Oleispira_sp._MAG_03__testmultiplegenomes.RAST.CDS.1137

43. phosphatidylglycerol phosphate phosphatase (n-C16:1), EC 3.1.3.27
   H2O + Phosphatidylglycerophosphate (dihexadec-9-enoyl, n-C16:1) => Phosphatidylglycerol (dihexadec-9-enoyl, n-C16:1) + phosphate  (cytosol)
   Genes: Oleispira_sp._MAG_03__testmultiplegenomes.RAST.CDS.1626

44. Phosphatidylserine syntase (n-C16:1), EC 2.7.8.8
   CDP-1,2-dihexadec-9-enoylglycerol + L-serine => CMP + H+ + phosphatidylserine (dihexadec-9-enoyl, n-C16:1)  (cytosol)
   Genes: Oleispira_sp._MAG_03__testmultiplegenomes.RAST.CDS.1795 or Oleispira_sp._MAG_03__testmultiplegenomes.RAST.CDS.18

45. Phosphatidylserine decarboxylase (n-C16:1), EC 4.1.1.65
   H+ + phosphatidylserine (dihexadec-9-enoyl, n-C16:1) => CO2 + phosphatidylethanolamine (dihexadec-9enoyl, n-C16:1)  (cytosol)
   Genes: Oleispira_sp._MAG_03__testmultiplegenomes.RAST.CDS.1714

46. Lysophospholipase L1 (2-acylglycerophosphotidate, n-C16:1)
   1-hexadec-9-enoyl-sn-glycerol 3-phosphate + H2O => Glycerol 3-phosphate + H+ + Hexadecenoate (n-C16:1)  (cytosol)
   Genes: Oleispira_sp._MAG_03__testmultiplegenomes.RAST.CDS.3341 or Oleispira_sp._MAG_03__testmultiplegenomes.RAST.CDS.2636

47. glycerol-3-phosphate acyltransferase (C18:0), EC 2.3.1.15
   Glycerol 3-phosphate + Octadecanoyl-ACP (n-C18:0ACP) => 1-octadecanoyl-sn-glycerol 3-phosphate + acyl carrier protein  (cytosol)
   Genes: Oleispira_sp._MAG_03__testmultiplegenomes.RAST.CDS.2869

48. 1-octadecanoyl-sn-glycerol 3-phosphate O-acyltransferase (n-C18:0), EC 2.3.1.51
   1-octadecanoyl-sn-glycerol 3-phosphate + Octadecanoyl-ACP (n-C18:0ACP) => acyl carrier protein + 1,2-dioctadecanoyl-sn-glycerol 3-phosphate  (cytosol)
   Genes: Oleispira_sp._MAG_03__testmultiplegenomes.RAST.CDS.609 or Oleispira_sp._MAG_03__testmultiplegenomes.RAST.CDS.2611

49. Phospholipase A1 (phosphatidate, n-C18:0)
   H2O + 1,2-dioctadecanoyl-sn-glycerol 3-phosphate => 2-octadecanoyl-sn-glycerol 3-phosphate + octadecanoate (n-C18:0)  (cytosol)
   Genes: Oleispira_sp._MAG_03__testmultiplegenomes.RAST.CDS.1930

50. Lysophospholipase L2 (2-acylglycerophosphotidate, n-C18:0), EC 3.1.1.5
   2-octadecanoyl-sn-glycerol 3-phosphate + H2O => Glycerol 3-phosphate + 2 H+ + octadecanoate (n-C18:0)  (cytosol)
   Genes: Oleispira_sp._MAG_03__testmultiplegenomes.RAST.CDS.2636 or Oleispira_sp._MAG_03__testmultiplegenomes.RAST.CDS.3341

51. glycerol-3-phosphate acyltransferase (C18:1), EC 2.3.1.15
   Glycerol 3-phosphate + cis-octadec-11-enoyl-[acyl-carrier protein] (n-C18:1) => 1-octadec-11-enoyl-sn-glycerol 3-phosphate + acyl carrier protein  (cytosol)
   Genes: Oleispira_sp._MAG_03__testmultiplegenomes.RAST.CDS.2869

52. 1-octadec-7-enoyl-sn-glycerol 3-phosphate O-acyltransferase (n-C18:1), EC 2.3.1.51
   1-octadec-11-enoyl-sn-glycerol 3-phosphate + cis-octadec-11-enoyl-[acyl-carrier protein] (n-C18:1) => acyl carrier protein + 1,2-dioctadec-11-enoyl-sn-glycerol 3-phosphate  (cytosol)
   Genes: Oleispira_sp._MAG_03__testmultiplegenomes.RAST.CDS.2313 or (Oleispira_sp._MAG_03__testmultiplegenomes.RAST.CDS.609 or Oleispira_sp._MAG_03__testmultiplegenomes.RAST.CDS.2611)

53. CDP-diacylglycerol synthetase (n-C18:1), EC 2.7.7.41
   CTP + H+ + 1,2-dioctadec-11-enoyl-sn-glycerol 3-phosphate => CDP-1,2-dioctadec-11-enoylglycerol + Diphosphate  (cytosol)
   Genes: Oleispira_sp._MAG_03__testmultiplegenomes.RAST.CDS.1864 or Oleispira_sp._MAG_03__testmultiplegenomes.RAST.CDS.1511

54. Phosphatidylglycerol synthase (n-C18:1), EC 2.7.8.5
   CDP-1,2-dioctadec-11-enoylglycerol + Glycerol 3-phosphate => CMP + H+ + Phosphatidylglycerophosphate (dioctadec-11-enoyl, n-C18:1)  (cytosol)
   Genes: Oleispira_sp._MAG_03__testmultiplegenomes.RAST.CDS.1137

55. phosphatidylglycerol phosphate phosphatase (n-C18:1), EC 3.1.3.27
   H2O + Phosphatidylglycerophosphate (dioctadec-11-enoyl, n-C18:1) => Phosphatidylglycerol (dioctadec-11-enoyl, n-C18:1) + phosphate  (cytosol)
   Genes: Oleispira_sp._MAG_03__testmultiplegenomes.RAST.CDS.1626

56. Phosphatidylserine syntase (n-C18:1), EC 2.7.8.8
   CDP-1,2-dioctadec-11-enoylglycerol + L-serine => CMP + H+ + phosphatidylserine (dioctadec-11-enoyl, n-C18:1)  (cytosol)
   Genes: Oleispira_sp._MAG_03__testmultiplegenomes.RAST.CDS.18 or Oleispira_sp._MAG_03__testmultiplegenomes.RAST.CDS.1795

57. Phosphatidylserine decarboxylase (n-C18:1), EC 4.1.1.65
   H+ + phosphatidylserine (dioctadec-11-enoyl, n-C18:1) => CO2 + phosphatidylethanolamine (dioctadec-11-enoyl, n-C18:1)  (cytosol)
   Genes: Oleispira_sp._MAG_03__testmultiplegenomes.RAST.CDS.1714

58. Lysophospholipase L1 (2-acylglycerophosphotidate, n-C18:1)
   1-octadec-11-enoyl-sn-glycerol 3-phosphate + H2O => Glycerol 3-phosphate + H+ + octadecenoate (n-C18:1)  (cytosol)
   Genes: Oleispira_sp._MAG_03__testmultiplegenomes.RAST.CDS.3341 or Oleispira_sp._MAG_03__testmultiplegenomes.RAST.CDS.2636

59. anteisopentadecanoyl-glycerol-3-phosphate O-acyltransferase
   fa4coa,Anteiso-C15:0 CoA Anteisopentadecanoyl-CoA + Glycerol 3-phosphate + H+ => 1-anteisopentadecanoyl-sn-glycerol 3-phosphate (12-methyl-tetradecanoyl, anteiso-C15) + CoA  (cytosol)
   Genes: Oleispira_sp._MAG_03__testmultiplegenomes.RAST.CDS.2869

60. anteisopentadecanoyl-1-acylglycerol-3-phosphate O-acyltransferase
   1-anteisopentadecanoyl-sn-glycerol 3-phosphate (12-methyl-tetradecanoyl, anteiso-C15) + fa4coa,Anteiso-C15:0 CoA Anteisopentadecanoyl-CoA => CoA + H+ + 1,2-dianteisopentadecanoyl-sn-glycerol 3-phosphate (12-methyl-tetradecanoyl, anteiso-C15)  (cytosol)
   Genes: Oleispira_sp._MAG_03__testmultiplegenomes.RAST.CDS.609 or Oleispira_sp._MAG_03__testmultiplegenomes.RAST.CDS.2611

61. anteisopentadecanoyl-phosphatidate cytidylyltransferase
   CTP + H+ + 1,2-dianteisopentadecanoyl-sn-glycerol 3-phosphate (12-methyl-tetradecanoyl, anteiso-C15) => CDP-1,2-dianteisopentadecanoylglycerol (12-methyl-tetradecanoyl, anteiso-C15) + Diphosphate  (cytosol)
   Genes: Oleispira_sp._MAG_03__testmultiplegenomes.RAST.CDS.1864 or Oleispira_sp._MAG_03__testmultiplegenomes.RAST.CDS.1511

62. anteisopentadecanoyl-CDPdiacylglycerolsn-glycerol-3-phosphate 3-phosphatidyltransferase
   CDP-1,2-dianteisopentadecanoylglycerol (12-methyl-tetradecanoyl, anteiso-C15) + Glycerol 3-phosphate => CMP + H+ + Phosphatidylglycerophosphate (12-methyl-tetradecanoyl, anteiso-C15)  (cytosol)
   Genes: Oleispira_sp._MAG_03__testmultiplegenomes.RAST.CDS.1137

63. anteisopentadecanoyl-Phosphatidylglycerophosphate phosphohydrolase
   H2O + Phosphatidylglycerophosphate (12-methyl-tetradecanoyl, anteiso-C15) => Phosphatidylglycerol (12-methyl-tetradecanoyl, anteiso-C15) + phosphate  (cytosol)
   Genes: Oleispira_sp._MAG_03__testmultiplegenomes.RAST.CDS.1626

64. anteisopentadecanoyl-CDPdiacylglycerol-serine O-phosphatidyltransferase
   CDP-1,2-dianteisopentadecanoylglycerol (12-methyl-tetradecanoyl, anteiso-C15) + L-serine => CMP + H+ + Phosphatidylserine (12-methyl-tetradecanoyl, anteiso-C15)  (cytosol)
   Genes: Oleispira_sp._MAG_03__testmultiplegenomes.RAST.CDS.18 or Oleispira_sp._MAG_03__testmultiplegenomes.RAST.CDS.1795

65. anteisopentadecanoyl-phosphatidylserine decarboxylase
   H+ + Phosphatidylserine (12-methyl-tetradecanoyl, anteiso-C15) => CO2 + Phosphatidylethanolamine (12-methyl-tetradecanoyl, anteiso-C15)  (cytosol)
   Genes: Oleispira_sp._MAG_03__testmultiplegenomes.RAST.CDS.1714

66. anteisoheptadecanoyl-glycerol-3-phosphate O-acyltransferase
   fa12coa,Anteiso-C17:0 CoA Anteisoheptadecanoyl-CoA + Glycerol 3-phosphate => 1-anteisoheptadecanoyl-sn-glycerol 3-phosphate (14-methyl-hexadecanoyl, anteiso-C17) + CoA  (cytosol)
   Genes: Oleispira_sp._MAG_03__testmultiplegenomes.RAST.CDS.2869

67. anteisoheptadecanoyl-1-acylglycerol-3-phosphate O-acyltransferase
   1-anteisoheptadecanoyl-sn-glycerol 3-phosphate (14-methyl-hexadecanoyl, anteiso-C17) + fa12coa,Anteiso-C17:0 CoA Anteisoheptadecanoyl-CoA => CoA + 1,2-dianteisoheptadecanoyl-sn-glycerol 3-phosphate (14-methyl-hexadecanoyl, anteiso-C17)  (cytosol)
   Genes: Oleispira_sp._MAG_03__testmultiplegenomes.RAST.CDS.609 or Oleispira_sp._MAG_03__testmultiplegenomes.RAST.CDS.2611

68. anteisoheptadecanoyl-phosphatidate cytidylyltransferase
   CTP + H+ + 1,2-dianteisoheptadecanoyl-sn-glycerol 3-phosphate (14-methyl-hexadecanoyl, anteiso-C17) => CDP-1,2-dianteisoheptadecanoylglycerol (14-methyl-hexadecanoyl, anteiso-C17) + Diphosphate  (cytosol)
   Genes: Oleispira_sp._MAG_03__testmultiplegenomes.RAST.CDS.1864 or Oleispira_sp._MAG_03__testmultiplegenomes.RAST.CDS.1511

69. anteisoheptadecanoyl-CDPdiacylglycerolsn-glycerol-3-phosphate 3-phosphatidyltransferase
   CDP-1,2-dianteisoheptadecanoylglycerol (14-methyl-hexadecanoyl, anteiso-C17) + Glycerol 3-phosphate => CMP + H+ + Phosphatidylglycerophosphate (14-methyl-hexadecanoyl, anteiso-C17)  (cytosol)
   Genes: Oleispira_sp._MAG_03__testmultiplegenomes.RAST.CDS.1137

70. anteisoheptadecanoyl-Phosphatidylglycerophosphate phosphohydrolase
   H2O + Phosphatidylglycerophosphate (14-methyl-hexadecanoyl, anteiso-C17) => Phosphatidylglycerol (14-methyl-hexadecanoyl, anteiso-C17) + phosphate  (cytosol)
   Genes: Oleispira_sp._MAG_03__testmultiplegenomes.RAST.CDS.1626

71. anteisoheptadecanoyl-CDPdiacylglycerol-serine O-phosphatidyltransferase
   CDP-1,2-dianteisoheptadecanoylglycerol (14-methyl-hexadecanoyl, anteiso-C17) + L-serine => CMP + H+ + Phosphatidylserine (14-methyl-hexadecanoyl, anteiso-C17)  (cytosol)
   Genes: Oleispira_sp._MAG_03__testmultiplegenomes.RAST.CDS.18 or Oleispira_sp._MAG_03__testmultiplegenomes.RAST.CDS.1795

72. anteisoheptadecanoyl-phosphatidylserine decarboxylase
   H+ + Phosphatidylserine (14-methyl-hexadecanoyl, anteiso-C17) => CO2 + Phosphatidylethanolamine (14-methyl-hexadecanoyl, anteiso-C17)  (cytosol)
   Genes: Oleispira_sp._MAG_03__testmultiplegenomes.RAST.CDS.1714

73. isotetradecanoyl-glycerol-3-phosphate O-acyltransferase
   Glycerol 3-phosphate + H+ + fa1coa,Iso-C14:0 CoA Isotetradecanoyl-CoA => 1-isotetradecanoyl-sn-glycerol 3-phosphate (12-methyl-tridecanoyl, iso-C14) + CoA  (cytosol)
   Genes: Oleispira_sp._MAG_03__testmultiplegenomes.RAST.CDS.2869

74. isotetradecanoyl-1-acylglycerol-3-phosphate O-acyltransferase
   1-isotetradecanoyl-sn-glycerol 3-phosphate (12-methyl-tridecanoyl, iso-C14) + fa1coa,Iso-C14:0 CoA Isotetradecanoyl-CoA => CoA + H+ + 1,2-diisotetradecanoyl-sn-glycerol 3-phosphate (12-methyl-tridecanoyl, iso-C14)  (cytosol)
   Genes: Oleispira_sp._MAG_03__testmultiplegenomes.RAST.CDS.2611 or Oleispira_sp._MAG_03__testmultiplegenomes.RAST.CDS.609

75. isotetradecanoyl-phosphatidate cytidylyltransferase
   CTP + H+ + 1,2-diisotetradecanoyl-sn-glycerol 3-phosphate (12-methyl-tridecanoyl, iso-C14) => CDP-1,2-diisotetradecanoylglycerol (12-methyl-tridecanoyl, iso-C14) + Diphosphate  (cytosol)
   Genes: Oleispira_sp._MAG_03__testmultiplegenomes.RAST.CDS.1864 or Oleispira_sp._MAG_03__testmultiplegenomes.RAST.CDS.1511

76. isotetradecanoyl-CDPdiacylglycerolsn-glycerol-3-phosphate 3-phosphatidyltransferase
   CDP-1,2-diisotetradecanoylglycerol (12-methyl-tridecanoyl, iso-C14) + Glycerol 3-phosphate => CMP + H+ + Phosphatidylglycerophosphate (12-methyltridecanoyl, iso-C14)  (cytosol)
   Genes: Oleispira_sp._MAG_03__testmultiplegenomes.RAST.CDS.1137

77. isotetradecanoyl-Phosphatidylglycerophosphate phosphohydrolase
   H2O + Phosphatidylglycerophosphate (12-methyltridecanoyl, iso-C14) => Phosphatidylglycerol (12-methyltridecanoyl, iso-C14) + phosphate  (cytosol)
   Genes: Oleispira_sp._MAG_03__testmultiplegenomes.RAST.CDS.1626

Subsystem: Glycerophospholipid metabolism